One subsystem of Gut microbiome atlas model msp_0649, a genome-scale metabolic model of Acidaminococcus sp. Marseille-P4266 (metagenomic species pangenome msp_0649): 13 reactions.
The model file names no subsystems; reactions are grouped by the subsystem or pathway that their identifiers have in BiGG, VMH, KEGG or MetaCyc, so a group may be only a fragment of its pathway.

reaction | equation | compartment | EC | gene rule | PMID
1-(5-Phospho-D-ribosyl)-ATP:pyrophosphate phosphoribosyl-transferase | ATP + PRPP => PPi + Phosphoribosyl-ATP | cytosol | 2.4.2.17 | - | -
Phosphoribosyl-ATP pyrophosphohydrolase | H2O + Phosphoribosyl-ATP => PPi + Phosphoribosyl-AMP | cytosol | 3.6.1.31 | - | -
1-(5-phospho-D-ribosyl)-AMP 1,6-hydrolase | H2O + Phosphoribosyl-AMP <=> phosphoribosylformiminoaicar-phosphate | cytosol | 3.5.4.19 | - | -
N-(5'-Phospho-D-ribosylformimino)-5-amino-1- | phosphoribosylformiminoaicar-phosphate <=> phosphoribulosylformimino-AICAR-phosphate | cytosol | 5.3.1.16 | - | -
Imidazole-glycerol-3-phosphate synthase | L-Glutamine + phosphoribulosylformimino-AICAR-phosphate => L-Glutamate + H+ + D-erythro-imidazol-glycerol-phosphate + AICAR | cytosol | 2.4.2.-, 4.1.3.-, 4.3.2.10 | - | -
5-Formiminotetrahydrofolate:L-glutamate N-formiminotransferase | L-Glutamate + 5-Formiminotetrahydrofolate <=> Tetrahydrofolate + N-Formimino-L-glutamate | cytosol | 2.1.2.5 | - | -
5-Amino-2-oxopentanoate:2-oxoglutarate aminotransferase | 2-Oxoglutarate + L-histidinol-phosphate <=> L-Glutamate + imidazole acetol-phosphate | cytosol | 2.6.1.9 | - | -
D-erythro-1-(Imidazol-4-yl)glycerol 3-phosphate hydro-lyase | D-erythro-imidazol-glycerol-phosphate => H2O + imidazole acetol-phosphate | cytosol | 4.2.1.19 | - | -
L-Histidine ammonia-lyase | L-Histidine <=> NH3 + Urocanate | cytosol | 4.3.1.3 | - | -
4-imidazolone-5-propanoate amidohydrolase | H2O + 4-Imidazolone-5-propanoate => N-Formimino-L-glutamate | cytosol | 3.5.2.7 | - | -
4,5-Dihydro-4-oxo-5-imidazolepropanoate hydro-lyase | 4-Imidazolone-5-propanoate => H2O + Urocanate | cytosol | 4.2.1.49 | - | -
L-Histidinol-phosphate phosphohydrolase | H2O + L-histidinol-phosphate => Phosphate + H+ + L-Histidinol | cytosol | 3.1.3.15 | - | -
Imidazole acetaldehyde:NAD+ oxidoreductase | H2O + NAD + Imidazole acetaldehyde => NADH + 2 H+ + 4-Imidazoleacetate | cytosol | 1.2.1.3 | - | -

Subsystem: Histidine metabolism